A KEGG organism pathway
Organism: Campylobacter jejuni subsp. jejuni ICDCCJ07001 (Prokaryotes > Bacteria > Campylobacterota > Campylobacter)
Genes are placed on KEGG's reference pathway by orthology. The organism may not use every step.

Reaction sequence 1:
(1) Nitrate => Nitrite. Nitrite + Acceptor + H2O <=> Nitrate + Reduced acceptor (R00798, EC 1.7.99.-). Catalysed by nitrate reductase (cytochrome): ICDCCJ07001_753; nitrate reductase (cytochrome), electron transfer subunit: ICDCCJ07001_756. Alternatively: 2 Ferrocytochrome + Nitrate <=> 2 Ferricytochrome + Nitrite + H2O (R03071, EC 1.9.6.1). Catalysed by nitrate reductase (cytochrome): ICDCCJ07001_753.
(2) Nitrite => Ammonia. Ammonia + 2 H2O + 6 Ferricytochrome c <=> Nitrite + 6 Ferrocytochrome c + 6 H+ (R05712, EC 1.7.2.2). Catalysed by nitrite reductase (cytochrome c-552): ICDCCJ07001_1291; cytochrome c nitrite reductase small subunit: ICDCCJ07001_1293.

Further reactions:
  Ammonia => L-Glutamine. ATP + L-Glutamate + Ammonia <=> ADP + Orthophosphate + L-Glutamine (R00253, EC 6.3.1.2). Catalysed by glutamine synthetase: ICDCCJ07001_635.
  L-Glutamate <=> Ammonia. L-Glutamate + NADP+ + H2O <=> 2-Oxoglutarate + Ammonia + NADPH + H+ (R00248, EC 1.4.1.13). Catalysed by glutamate synthase (NADPH) large chain: ICDCCJ07001_07; glutamate synthase (NADPH) small chain: ICDCCJ07001_08.
  L-Glutamine => L-Glutamate. 2 L-Glutamate + NADP+ <=> L-Glutamine + 2-Oxoglutarate + NADPH + H+ (R00114, EC 1.4.1.13). Catalysed by glutamate synthase (NADPH) large chain: ICDCCJ07001_07; glutamate synthase (NADPH) small chain: ICDCCJ07001_08.
  CO2 => HCO3-. HCO3- + H+ <=> CO2 + H2O (R10092, EC 4.2.1.1). Catalysed by carbonic anhydrase: ICDCCJ07001_221.
  2-Nitropropane => Nitrite. Ethylnitronate + Oxygen + Reduced FMN <=> Acetaldehyde + Nitrite + FMN + H2O (R00025, EC 1.13.12.16). Catalysed by nitronate monooxygenase: ICDCCJ07001_1217.
  Nitrile => Ammonia. Nitrile + 2 H2O <=> Carboxylate + Ammonia (R00540, EC 3.5.5.1). Catalysed by nitrilase: ICDCCJ07001_1020.

Name of this pathway: Nitrogen metabolism - Campylobacter jejuni subsp. jejuni ICDCCJ07001
KEGG pathway cjn00910
Class: Metabolism > Energy metabolism

The biological process of the nitrogen cycle is a complex interplay among different microorganisms catalyzing different reactions, where nitrogen is found in various oxidation states ranging from +5 in nitrate to -3 in ammonia. The core nitrogen cycle involves four reduction pathways and two oxidation pathways. Nitrogen fixation is the process of reducing atmospheric molecular nitrogen to ammonia, a biologically useful reduced form incorporated into amino acids and other vital compounds. The ability of fixing atmospheric nitrogen by the nitrogenase enzyme complex is present in restricted prokaryotes (diazotrophs). The other reduction pathways are assimilatory nitrate reduction and dissimilatory nitrate reduction both for conversion to ammonia, and denitrification. Denitrification is a respiration in which nitrate or nitrite is reduced as a terminal electron acceptor under low oxygen or anoxic conditions, producing gaseous nitrogen compounds (N2, NO and N2O) to the atmosphere. The two oxidation pathways are nitrification and anaerobic ammonium oxidation (anammox). Nitrification is the oxidation of ammonia (NH3) with oxygen into nitrite followed by the oxidation of nitrite into nitrate. The first step is performed by ammonia-oxidizing microorganisms (e.g., Nitrosomonas and Nitrosococcus) and the second step by nitrite-oxidizing microorganisms (e.g., Nitrobacter). Anammox is a biochemical process of oxidizing ammonium (NH4+) into dinitrogen gas (N2) using nitrite as an electron acceptor. It occurs in the anammoxosome, a membrane bound compartment inside the cytoplasm, of anammox bacteria (e.g., Planctomycetes).

Modules complete in this genome:
  Dissimilatory nitrate reduction, nitrate => ammonia (M00530)
